Glyoxylate and dicarboxylate metabolism in Corynebacterium jeikeium
Subsystem of 38289.55 (emmamglass/Bacterial_Pathogens_GENRE_Database), a genome-scale metabolic model of Corynebacterium jeikeium. It holds 8 reactions and 21 genes.
The model file names no subsystems; reactions are grouped by the subsystem or pathway that their identifiers have in BiGG, VMH, KEGG or MetaCyc, so a group may be only a fragment of its pathway.
The model names genes by KEGG entries, such as coa:DR71_1882. These are probably homologs, not this organism's own genes.

1. (2S)-ethylmalonyl-CoA epimerase (rxn16825_c), EC 5.1.99.1
   Ethylmalonyl-CoA <=> (2R)-ethylmalonyl-CoA  (cytosol)
   Genes: coa:DR71_1882

2. Hydroxypyruvate Aldose-Ketose-Isomerase (rxn01015_c), EC 5.3.1.22
   Hydroxypyruvate <=> Tartronate semialdehyde  (cytosol)
   Genes: coa:DR71_1934

3. Phosphoglycolate Phosphatase, Glyoxysomal (rxn35247_c), EC 3.1.3.18
   2-Phosphoglycolate + H2O => Glycolate + Phosphate  (cytosol)
   Genes: cgy:CGLY_10085 or coa:DR71_371 or cmd:B841_01015

4. (S)-2-Hydroxy-Acid Oxidase (rxn34231_c), EC 1.1.3.15
   O2 + Glycolate => Glyoxalate + H2O2  (cytosol)
   Genes: psl:Psta_2647 or dov:DSCO28_47740 or chl:Chy400_1255

5. ICL (rxn38159_c), EC 4.1.3.1
   D-threo-Isocitric acid <=> Succinate + Glyoxalate  (cytosol)
   Genes: coa:DR71_1334

6. CAT (rxn31381_c), EC 1.11.1.21, 1.11.1.6
   2 H2O2 => 2 H2O + O2  (cytosol)
   Genes: coa:DR71_1262 or sge:DWG14_01693 or rsa:RSal33209_0845

7. Formyltetrahydrofolate Hydrolase (rxn32194_c), EC 3.5.1.10
   H2O + 10-Formyltetrahydrofolate <=> Formate + H+ + Tetrahydrofolate  (cytosol)
   Genes: nmo:Nmlp_1672 or coa:DR71_1344

8. Aminomethyltransferase (rxn19763_c), EC 1.4.4.2, 1.8.1.4, 2.1.2.10
   NAD + Glycine + Tetrahydrofolate <=> NADH + CO2 + NH3 + 5-10-Methylenetetrahydrofolate  (cytosol)
   Genes: naj:B1756_10535 or coa:DR71_1332 or tpe:Tpen_1824 or cml:BN424_1370 or coa:DR71_633 or kos:KORDIASMS9_03088 or dru:Desru_3401

Genes: coa:DR71_1882, naj:B1756_10535, coa:DR71_1332, tpe:Tpen_1824, cml:BN424_1370, coa:DR71_633, kos:KORDIASMS9_03088, dru:Desru_3401, coa:DR71_1934, cgy:CGLY_10085, coa:DR71_371, cmd:B841_01015, coa:DR71_1262, sge:DWG14_01693, rsa:RSal33209_0845, psl:Psta_2647, dov:DSCO28_47740, chl:Chy400_1255, nmo:Nmlp_1672, coa:DR71_1344, coa:DR71_1334